AGORA2 Staphylococcus aureus subsp aureus A017934 97: Fructose and mannose metabolism
Organism: Staphylococcus aureus subsp aureus A017934 97
6 reactions and 6 genes.

reaction | equation | compartment | EC | gene rule | PMID
FBA2: D-Fructose 1-Phosphate D-Glyceraldehyde-3-Phosphate-Lyase | D-Fructose 1-phosphate ⇌ Dihydroxyacetone phosphate + D-Glyceraldehyde | cytosol | 4.1.2.13 | SHAG_RS13760 | -
HEX4: Hexokinase (D-Mannose:ATP) | ATP + D-Mannose → ADP + H+ + D-Mannose 6-phosphate | cytosol | 2.7.1.1, 2.7.1.7 | - | -
MAN6PI: Mannose-6-Phosphate Isomerase | D-Mannose 6-phosphate ⇌ D-Fructose 6-phosphate | cytosol | 5.3.1.8 | SHAG_RS16270 or SHAG_RS13850 | -
M1PD: mannitol-1-phosphate 5-dehydrogenase | D-Mannitol 1-phosphate + NAD+ ⇌ D-Fructose 6-phosphate + H+ + NADH | cytosol | 1.1.1.17 | SHAG_RS13910 | -
PMANM: Phosphomannomutase | D-Mannose 1-phosphate ⇌ D-Mannose 6-phosphate | cytosol | 5.4.2.8 | SHAG_RS15550 | -
HEX7: Hexokinase (D-Fructose:ATP) | ATP + D-Fructose → ADP + D-Fructose 6-phosphate + H+ | cytosol | 2.7.1.1, 2.7.1.4 | SHAG_RS13310 | -

Genes: SHAG_RS13760, SHAG_RS13310, SHAG_RS13910, SHAG_RS16270, SHAG_RS13850, SHAG_RS15550